# Riboflavin metabolism - Exiguobacterium sp. N4-1P
KEGG pathway exi00740
Organism: Exiguobacterium sp. N4-1P (Prokaryotes > Bacteria > Bacilli > Exiguobacterium)
Derived from the reference map by orthology, which does not show that the pathway is active here.
Only part of this genome's gene assignments is listed here.
Class: Metabolism > Metabolism of cofactors and vitamins

[Reactions]
GTP => 2,5-Diamino-6-(5-phospho-D-ribosylamino)pyrimidin-4(3H)-one. GTP + 4 H2O <=> Formate + 2,5-Diamino-6-(5-phospho-D-ribosylamino)pyrimidin-4(3H)-one + 2 Orthophosphate (R00425, EC 3.5.4.25). Catalysed by 3,4-dihydroxy 2-butanone 4-phosphate synthase / GTP cyclohydrolase II: A0126_13240.
2,5-Diamino-6-(5-phospho-D-ribosylamino)pyrimidin-4(3H)-one => 5-Amino-6-(5'-phosphoribosylamino)uracil. 2,5-Diamino-6-(5-phospho-D-ribosylamino)pyrimidin-4(3H)-one + H2O <=> 5-Amino-6-(5'-phosphoribosylamino)uracil + Ammonia (R03459, EC 3.5.4.26). Catalysed by diaminohydroxyphosphoribosylaminopyrimidine deaminase / 5-amino-6-(5-phosphoribosylamino)uracil reductase: ribD (A0126_13250).
5-Amino-6-(5'-phosphoribosylamino)uracil => 5-Amino-6-(5'-phospho-D-ribitylamino)uracil. 5-Amino-6-(5'-phospho-D-ribitylamino)uracil + NADP+ <=> 5-Amino-6-(5'-phosphoribosylamino)uracil + NADPH + H+ (R03458, EC 1.1.1.193). Catalysed by diaminohydroxyphosphoribosylaminopyrimidine deaminase / 5-amino-6-(5-phosphoribosylamino)uracil reductase: ribD.
D-Ribulose 5-phosphate => L-3,4-Dihydroxybutan-2-one 4-phosphate. D-Ribulose 5-phosphate <=> L-3,4-Dihydroxybutan-2-one 4-phosphate + Formate (R07281, EC 4.1.99.12). Catalysed by 3,4-dihydroxy 2-butanone 4-phosphate synthase / GTP cyclohydrolase II: A0126_13240.

[Modules complete in this genome]
Riboflavin biosynthesis, plants and bacteria, GTP => riboflavin/FMN/FAD (M00125)
